EMBL GEMs Bdellovibrio bacteriovorus HD100: Aromatic Compounds Degradation, B Ketoadipate pathway
Organism: Bdellovibrio bacteriovorus HD100
6 reactions and 2 genes.
The model file names no subsystems; reactions are grouped by the subsystem or pathway that their identifiers have in BiGG, VMH, KEGG or MetaCyc, so a group may be only a fragment of its pathway.

- 3-Dehydroshikimate → H2O + 3,4-Dihydroxybenzoate in the cytosol. Dehydroshikimate dehydratase (EC 4.2.1.118), no gene assigned.
- O2 + 3,4-Dihydroxybenzoate → 2 H+ + Cis,cis-Butadiene-1,2,4-tricarboxylate in the cytosol. Protocatechuate 3 4 dioxygenase (EC 1.13.11.3), no gene assigned.
- H+ + Cis,cis-Butadiene-1,2,4-tricarboxylate → 4-Carboxymuconolactone in the cytosol. MUCCY kt (EC 5.5.1.2), no gene assigned.
- H+ + 4-Carboxymuconolactone → CO2 + 5-Oxo-4,5-dihydrofuran-2-acetate in the cytosol. 4CMLCL kt (EC 4.1.1.44), no gene assigned.
- H2O + 5-Oxo-4,5-dihydrofuran-2-acetate → H+ + 3-Oxoadipate in the cytosol. 3-oxoadipate enol-lactone hydrolase (EC 3.1.1.24), encoded by BD_RS00135 or BD_RS09195.
- Succinyl-CoA + 3-Oxoadipate → 3-Oxoadipyl-CoA + Succinate in the cytosol. 3-oxoadipate CoA-transferase (EC 2.8.3.6), no gene assigned.